KBase model GCF_000590555.1: Pentose phosphate pathway
Organism: Corynebacterium argentoratense DSM 44202
11 reactions and 10 genes.
The model file names no subsystems; reactions are grouped by the subsystem or pathway that their identifiers have in BiGG, VMH, KEGG or MetaCyc, so a group may be only a fragment of its pathway.

reaction | equation | compartment | EC | gene rule | PMID
ATP:D-ribose 5-phosphotransferase | ATP + D-Ribose ⇌ ADP + H+ + ribose-5-phosphate | cytosol | 2.7.1.15 | CARG_RS07115 | -
D-ribose-5-phosphate aldose-ketose-isomerase | ribose-5-phosphate ⇌ D-Ribulose5-phosphate | cytosol | 5.3.1.6 | CARG_RS07425 | -
D-Ribulose-5-phosphate 3-epimerase | D-Ribulose5-phosphate ⇌ D-Xylulose5-phosphate | cytosol | 5.1.3.1 | rpe [CARG_RS05025] | -
Sedoheptulose-7-phosphate:D-glyceraldehyde-3-phosphate glycolaldehyde transferase | Glyceraldehyde3-phosphate + Sedoheptulose7-phosphate ⇌ ribose-5-phosphate + D-Xylulose5-phosphate | cytosol | 2.2.1.1 | tkt [CARG_RS04945] | -
ATP:D-ribose-5-phosphate diphosphotransferase | ATP + ribose-5-phosphate ⇌ AMP + H+ + PRPP | cytosol | 2.7.6.1 | CARG_RS03230 | -
2-deoxy-D-ribose-5-phosphate acetaldehyde-lyase (D-glyceraldehyde-3-phosphate-forming) | deoxyribose-5-phosphate ⇌ Acetaldehyde + Glyceraldehyde3-phosphate | cytosol | 4.1.2.4 | deoC [CARG_RS00820] | -
sedoheptulose-7-phosphate:D-glyceraldehyde-3-phosphate glyceronetransferase | Glyceraldehyde3-phosphate + Sedoheptulose7-phosphate ⇌ D-fructose-6-phosphate + D-Erythrose4-phosphate | cytosol | 2.2.1.2 | tal [CARG_RS04950] | -
Deoxyribokinase | ADP + H+ + deoxyribose-5-phosphate ⇌ ATP + Thyminose | cytosol | 2.7.1.15 | CARG_RS07115 | -
ATP:D-Gluconate 6-phosphotransferase | ATP + GLCN ⇌ ADP + H+ + 6-Phospho-D-gluconate | cytosol | 2.7.1.12 | CARG_RS08015 | -
6-Phospho-D-gluconate:NADP+ 2-oxidoreductase (decarboxylating) | NADP + 6-Phospho-D-gluconate → NADPH + CO2 + D-Ribulose5-phosphate | cytosol | 1.1.1.351, 1.1.1.44 | gndA [CARG_RS04470] | -
beta-D-Glucose-6-phosphate:NADP+ 1-oxoreductase | NADP + beta-D-Glucose 6-phosphate ⇌ NADPH + H+ + 6-phospho-D-glucono-1-5-lactone | cytosol | 1.1.1.49 | zwf [CARG_RS04955] | -